574093.3 (emmamglass/Bacterial_Pathogens_GENRE_Database): Vitamin B6 metabolism
Organism: Streptococcus pneumoniae AP200
8 reactions and 6 genes.
The model file names no subsystems; reactions are grouped by the subsystem or pathway that their identifiers have in BiGG, VMH, KEGG or MetaCyc, so a group may be only a fragment of its pathway.
Identifiers like rhj:HZY79_12550 are KEGG genes, often of other species, which seem to stand in for this genome's matching genes.

reaction | equation | compartment | EC | gene rule | PMID
NAD-dependent threonine 4-phosphate dehydrogenase | 4-(Phosphonooxy)-threonine + NAD ⇌ 2-Amino-3-oxo-4-phosphonooxybutyrate + NADH + H+ | cytosol | 1.1.1.262 | rhj:HZY79_12550 | -
rxn05116 | H+ + 2-Amino-3-oxo-4-phosphonooxybutyrate → CO2 + 3-Amino-2-oxopropyl phosphate | cytosol | - | rhj:HZY79_12550 | -
O-Phospho-4-hydroxy-L-threonine phospho-lyase (adding water) | H2O + 4-(Phosphonooxy)-threonine → 4-Hydroxy-L-threonine + Phosphate | cytosol | 4.2.3.1 | snp:SPAP_2092 | -
2.7.1.35 (Plastidal) | Pyridoxol + ATP ⇌ Pyridoxine phosphate + ADP + H+ | cytosol | 2.7.1.-, 2.7.1.35 | spw:SPCG_1577 | -
2.7.1.35 (Plastidal) | PM + ATP ⇌ Pyridoxamine phosphate + ADP + H+ | cytosol | 2.7.1.35 | spw:SPCG_1577 | -
PYRIDOXINE-4-DEHYDROGENASE-RXN | NADP + Pyridoxol ⇌ NADPH + H+ + Pyridoxal | cytosol | 1.1.1.65 | gma:AciX8_4547 | -
Rxnbwi-11.D | Pyridoxal + ATP ⇌ Pyridoxal phosphate + ADP + H+ | cytosol | 2.7.1.35 | spw:SPCG_1577 | -
R07456 | Pyridoxal phosphate + L-Glutamate → L-Glutamine + Glyceraldehyde3-phosphate + D-Ribulose5-phosphate | cytosol | - | spn:SP_1467 or snp:SPAP_1496 | -

Genes: rhj:HZY79_12550, snp:SPAP_2092, spw:SPCG_1577, spn:SP_1467, snp:SPAP_1496, gma:AciX8_4547